# Fructose and mannose metabolism - Anaplasma phagocytophilum JM
KEGG pathway apha00051
Organism: Anaplasma phagocytophilum JM (Prokaryotes > Bacteria > Alphaproteobacteria > Anaplasma)
The steps and any description are KEGG's general ones. This genome's genes are matched to them by orthology.
Class: Metabolism > Carbohydrate metabolism

## Reactions
  D-Fructose 1,6-bisphosphate => D-Fructose 6-phosphate. D-Fructose 1,6-bisphosphate + H2O <=> D-Fructose 6-phosphate + Orthophosphate (R00762, EC 3.1.3.11). Catalysed by fructose-1,6-bisphosphatase II: glpX (WSQ_01060).
  D-Fructose 1,6-bisphosphate <=> D-Glyceraldehyde 3-phosphate. D-Fructose 1,6-bisphosphate <=> Glycerone phosphate + D-Glyceraldehyde 3-phosphate (R01068, EC 4.1.2.13). Catalysed by fructose-bisphosphate aldolase, class I: WSQ_05880.
  D-Glyceraldehyde 3-phosphate <=> Glycerone phosphate (R01015, EC 5.3.1.1). Catalysed by triosephosphate isomerase (TIM): WSQ_02960.
  D-Fructose 1-phosphate <=> Glycerone phosphate + D-Glyceraldehyde (R02568, EC 4.1.2.13). Catalysed by fructose-bisphosphate aldolase, class I: WSQ_05880.
  D-Allose 6-phosphate <=> D-Allulose 6-phosphate (R09030, EC 5.3.1.6). Catalysed by ribose 5-phosphate isomerase B: WSQ_03055.
